1398.0 (lanl/friendlyNets): Reactions with no subsystem (part 1 of 2)
Organism: Heyndrickxia coagulans
300 reactions and 216 genes.

- fa6 + ATP + CoA → AMP + fa6coa + PPi in the cytosol. FACOAL160(ISO) (EC 6.2.1.3), encoded by QJE32904.1 or QJE33384.1 or QJE33442.1 or QJE31722.1 or QJE31289.1.
- → DNA replication in the cytosol. DNA replication, encoded by (QJE33640.1 and QJE32015.1 and (QJE32035.1 or QJE33946.1) and QJE32857.1 and QJE32876.1 and QJE33202.1 and QJE32010.1 and QJE33239.1 and QJE33677.1 and QJE33052.1 and QJE32009.1 and QJE33201.1 and QJE32014.1 and QJE33658.1 and QJE32002.1 and QJE31950.1) or QJE33080.1 or QJE33593.1.
- 0.0251172 Phosphatidylglycerol dioctadecanoyl + 0.00309563 Stearoyllipoteichoic acid (n=24), linked, glucose substituted + 0.0251172 phosphatidylethanolamine dioctadecanoyl + 0.0251172 Stearoylcardiolipin (B. subtilis) + 0.00309563 tcam + 0.00309563 Stearoyllipoteichoic acid (n=24), linked, D-alanine substituted + 0.00719528 Cl- + 0.0116907 dGTP + 0.00719528 S-Adenosyl-L-methionine + 0.409331 Glycine + 0.176189 L-Phenylalanine + RNA transcription + Protein biosynthesis + 0.00719528 Siroheme + 0.161028 L-Proline + 0.00719528 Calomide + 0.00719528 Mn2+ + 0.00719528 Tetrahydrofolate + 0.00719528 FAD + 0.0544956 L-Tryptophan + 0.0151845 TTP + 0.0424026 GTP + 0.00309563 glycerol teichoic acid (n=45), linked, unsubstituted + 0.11104 L-Tyrosine + 0.186842 L-Threonine + 0.00309563 Stearoyllipoteichoic acid (n=24), linked, unsubstituted + 0.267561 L-Alanine + 0.00719528 Sulfate + 0.0261242 CTP + 0.261005 L-Glutamine + 41.2914 ATP + 0.00719528 NADP + 0.056954 L-Cysteine + 0.00719528 Fe2+ + 0.00719528 BIOT + 0.193398 L-Arginine + 0.00719528 Heme + 0.00719528 Putrescine + 0.34746 L-Leucine + 0.00719528 UDP-N-acetylglucosamine + 0.00719528 CoA + 0.00719528 ACP + 0.00719528 Spermidine + 0.00309563 Stearoyllipoteichoic acid (n=24), linked, N-acetyl-D-glucosamine + 0.148326 L-Aspartate + 0.00719528 TPP + 0.00309563 glycerol teichoic acid (n=45), linked, D-ala substituted + 0.00719528 Mg + 0.00309563 Bactoprenyl diphosphate + 0.00719528 NAD + DNA replication + 0.261005 L-Glutamate + 0.00309563 Peptidoglycan polymer (n subunits) + 0.0151845 dATP + 0.00719528 FMN + 0.00719528 Ca2+ + 0.00719528 K+ + 0.216753 L-Serine + 0.00719528 GSH + 0.00719528 Zn2+ + 0.00719528 Menaquinone 8 + 0.307716 L-Valine + 0.148326 L-Asparagine + 41.257 H+ + 0.0819482 L-Histidine + 0.113498 L-Methionine + 0.0116907 dCTP + 0.00719528 Riboflavin + 0.270429 L-Isoleucine + 0.0282247 UTP + 0.00719528 5-Methyltetrahydrofolate + 0.00719528 fe3 + 0.323695 L-Lysine + 0.00719528 10-Formyltetrahydrofolate + 0.00309563 glycerol teichoic acid (n=45), linked, glucose substituted + 0.00719528 Ubiquinone-8 + 0.00719528 Co2+ + 0.00719528 Cu2+ + 0.00719528 Pyridoxal phosphate + 0.00719528 2-Demethylmenaquinone 8 → 0.00719528 Dimethylbenzimidazole + Biomass + 0.00719528 Cobinamide + 41.2498 Phosphate + 0.00719528 apo-ACP + 41.257 ADP + 0.0123825 Peptidoglycan polymer (n-1 subunits) + 45.354 H2O + 0.184897 PPi in the cytosol. biomass, no gene assigned.
- Prenol-45n teichoic acid-glucose substituted + Peptidoglycan polymer (n-1 subunits) ⇌ glycerol teichoic acid (n=45), linked, glucose substituted + H+ + Undecaprenylphosphate in the cytosol. Teichoic acid (glucose substituted) export (EC 3.6.3.40), encoded by QJE31527.1 and QJE31351.1.
- Prenol-45n teichoic acid + Peptidoglycan polymer (n-1 subunits) ⇌ glycerol teichoic acid (n=45), linked, unsubstituted + H+ + Undecaprenylphosphate in the cytosol. Teichoic acid (unsubstituted) export (EC 3.6.3.40), encoded by QJE31527.1 and QJE31351.1.
- Prenol-45n teichoic acid-alanine substituted + Peptidoglycan polymer (n-1 subunits) ⇌ glycerol teichoic acid (n=45), linked, D-ala substituted + H+ + Undecaprenylphosphate in the cytosol. Teichoic acid (D-alanine substituted) export (EC 3.6.3.40), encoded by QJE31527.1 and QJE31351.1.
- Undecaprenyl-diphospho-N-acetylmuramoyl--N-acetylglucosamine-L-ala-D-glu-meso-2-6-diaminopimeloyl-D-ala-D-ala + Peptidoglycan polymer (n-1 subunits) ⇌ Bactoprenyl diphosphate + Peptidoglycan polymer (n subunits) in the cytosol. Peptidoglycan subunit synthesis, encoded by QJE32120.1 or QJE33962.1.
- gly-asp-L + H2O ⇌ Glycine + L-Aspartate in the cytosol. aminopeptidase (EC 3.4.13.18), encoded by QJE32693.1 or QJE31478.1 or QJE32487.1 or QJE33133.1.
- Gly-Phe + H2O ⇌ L-Phenylalanine + Glycine in the cytosol. Gly-Phe aminopeptidase (EC 3.4.11.2), encoded by QJE32693.1 or QJE31478.1 or QJE32487.1 or QJE33133.1.
- H2O + L-alanylglycine ⇌ L-Alanine + Glycine in the cytosol. aminopeptidase (EC 3.4.13.18), encoded by QJE32693.1 or QJE31478.1 or QJE32487.1 or QJE33133.1.
- Gly-Tyr + H2O ⇌ L-Tyrosine + Glycine in the cytosol. Gly-Try aminopeptidase (EC 3.4.11.2), encoded by QJE32693.1 or QJE31478.1 or QJE32487.1 or QJE33133.1.
- Gly-Gln + H2O ⇌ Glycine + L-Glutamine in the cytosol. aminopeptidase (EC 3.4.13.18), encoded by QJE32693.1 or QJE31478.1 or QJE32487.1 or QJE33133.1.
- Gly-Cys + H2O ⇌ Glycine + L-Cysteine in the cytosol. Gly-Cys aminopeptidase (EC 3.4.11.2), encoded by QJE32693.1 or QJE31478.1 or QJE32487.1 or QJE33133.1.
- gly-glu-L + H2O ⇌ L-Glutamate + Glycine in the cytosol. methionyl aminopeptidase, encoded by QJE32693.1 or QJE31478.1 or QJE32487.1 or QJE33133.1.
- 10-Formyltetrahydrofolate + ATP + L-Glutamate → 10-Formyl-THF-L-glutamate + ADP + Phosphate + H+ in the cytosol. 10-Formyltetrahydrofolate:L-glutamate ligase (ADP-forming) (EC 6.3.2.12, 6.3.2.17), encoded by QJE32941.1 and QJE32941.1.
- H2O + ala-L-glu-L ⇌ L-Glutamate + L-Alanine in the cytosol. methionyl aminopeptidase, encoded by QJE32693.1 or QJE31478.1 or QJE32487.1 or QJE33133.1.
- L-Glutamate + H+ + L-3-Cyanoalanine → gamma-Glutamyl-3-aminopropiononitrile + H2O + CO2 in the cytosol. gamma-glutamyltranspeptidase family protein (EC 2.3.2.2), encoded by QJE33891.1.
- H2O + ala-L-Thr-L ⇌ L-Threonine + L-Alanine in the cytosol. methionyl aminopeptidase, encoded by QJE32693.1 or QJE31478.1 or QJE32487.1 or QJE33133.1.
- Ala-Gln + H2O ⇌ L-Alanine + L-Glutamine in the cytosol. aminopeptidase (EC 3.4.13.18), encoded by QJE32693.1 or QJE31478.1 or QJE32487.1 or QJE33133.1.
- H2O + ala-L-asp-L ⇌ L-Alanine + L-Aspartate in the cytosol. aminopeptidase (EC 3.4.13.18), encoded by QJE32693.1 or QJE31478.1 or QJE32487.1 or QJE33133.1.
- Ala-His + H2O ⇌ L-Alanine + L-Histidine in the cytosol. aminopeptidase (EC 3.4.13.18), encoded by QJE32693.1 or QJE31478.1 or QJE32487.1 or QJE33133.1.
- met-L-ala-L + H2O + H+ ⇌ L-Alanine + L-Methionine in the cytosol. methionyl aminopeptidase, encoded by QJE32693.1 or QJE31478.1 or QJE32487.1 or QJE33133.1.
- ATP + L-Alanine + UDP-MurNAc → H2O + ADP + Phosphate + UDP-N-acetylmuramoyl-L-alanine in the cytosol. UDP-N-acetylmuramate-alanine ligase, no gene assigned.
- H2O + L-Methionine + trdox ⇌ L-Methionine (R)-S-oxide + trdrd in the cytosol. L-methionine:thioredoxin-disulfide S-oxidoreductase [L-methionine (R)-S-oxide-forming] (EC 1.8.4.14), encoded by QJE32833.1.
- H2S2O3 + O-Acetyl-L-serine + trdrd → Acetate + Sulfite + H+ + L-Cysteine + trdox in the cytosol. O3-acetyl-L-serine:thiosulfate 2-amino-2-carboxyethyltransferase (reducing, L-cysteine-forming) (EC 2.5.1.47, 2.5.1.49), encoded by QJE31965.1.
- Succinate + H+ + Cystathionine ⇌ L-Cysteine + O-Succinyl-L-homoserine in the cytosol. O-Succinyl-L-homoserine succinate-lyase (adding cysteine) (EC 2.5.1.48), encoded by QJE31542.1.
- Peptide-L-methionine + H2O + trdox ⇌ Peptide-L-methionine (R)-S-oxide + trdrd in the cytosol. peptide-methionine:thioredoxin-disulfide S-oxidoreductase (EC 1.8.4.12), encoded by QJE33517.1.
- APS + trdrd → AMP + H+ + Sulfite + trdox in the cytosol. AMP,sulfite:thioredoxin-disulfide oxidoreductase(adenosine-5'-phosphosulfate-forming) (EC 1.8.4.10), encoded by QJE31729.1.
- H2O + Gly-Met ⇌ Glycine + L-Methionine in the cytosol. aminopeptidase (EC 3.4.13.18), encoded by QJE32693.1 or QJE31478.1 or QJE32487.1 or QJE33133.1.
- Gly-Leu + H2O ⇌ Glycine + L-Leucine in the cytosol. Gly-Leu aminopeptidase (EC 3.4.11.2), encoded by QJE32693.1 or QJE31478.1 or QJE32487.1 or QJE33133.1.
- H2O + gly-asn-L ⇌ Glycine + L-Asparagine in the cytosol. methionyl aminopeptidase, encoded by QJE32693.1 or QJE31478.1 or QJE32487.1 or QJE33133.1.
- Succinylbenzoyl-CoA → CoA + 1-4-Dihydroxy-2-naphthoate in the cytosol. O-Succinylbenzoyl-CoA 1,4-dihydroxy-2-naphthoate-lyase (EC 4.1.3.36), encoded by QJE32755.1.
- 1-Acyl-sn-glycero-3-phosphoethanolamine hexadec-9-enoyl + H2O ⇌ Glycerophosphoethanolamine + hexadecenoate + H+ in the cytosol. Lysophospholipase L1 (2-acylglycerophosphoethanolamine, n-C16:1) (periplasm) (EC 3.1.1.5), encoded by QJE31629.1 or QJE32776.1.
- 2-Acyl-sn-glycero-3-phosphoethanolamine dodecanoyl + H2O ⇌ H+ + Glycerophosphoethanolamine + ddca in the cytosol. Lysophospholipase L2 (2-acylglycerophosphoethanolamine, n-C12:0) (EC 3.1.1.5), encoded by QJE31629.1 or QJE32776.1.
- L-2-Lysophosphatidylethanolamine + H2O ⇌ H+ + Glycerophosphoethanolamine + octadecenoate in the cytosol. Lysophospholipase L1 (2-acylglycerophosphoethanolamine, n-C18:1) (periplasm) (EC 3.1.1.5), encoded by QJE31629.1 or QJE32776.1.
- 2-Acyl-sn-glycero-3-phosphoethanolamine (n-C16:0) + H2O ⇌ Palmitate + H+ + Glycerophosphoethanolamine in the cytosol. Lysophospholipase L2 (2-acylglycerophosphoethanolamine, n-C16:0) (EC 3.1.1.5), encoded by QJE31629.1 or QJE32776.1.
- 1-hexadecanoyl-sn-glycerol 3-phosphate + H2O ⇌ 2 H+ + Glycerol-3-phosphate + Palmitate in the cytosol. Lysophospholipase L1 (2-acylglycerophosphotidate, n-C16:0) (periplasm) (EC 3.1.1.5), encoded by QJE31629.1 or QJE32776.1.
- Glycerol-3-phosphate + CDP-1,2-diisopentadecanoylglycerol ⇌ Diisopentadecanoylphosphatidylglycerophosphate + CMP in the cytosol. isopentadecanoyl-CDPdiacylglycerol:sn-glycerol-3-phosphate 3-phosphatidyltransferase (EC 2.7.8.5), encoded by QJE33559.1.
- 2-dodecanoyl-sn-glycerol 3-phosphate + H2O ⇌ ddca + 2 H+ + Glycerol-3-phosphate in the cytosol. Lysophospholipase L2 (2-acylglycerophosphotidate, n-C12:0) (EC 3.1.1.5), encoded by QJE31629.1 or QJE32776.1.
- 1-dodecanoyl-sn-glycerol 3-phosphate + H2O ⇌ H+ + Glycerol-3-phosphate + ddca in the cytosol. Lysophospholipase L1 (2-acylglycerophosphotidate, n-C12:0) (periplasm) (EC 3.1.1.5), encoded by QJE31629.1 or QJE32776.1.
- 2-octadec-11-enoyl-sn-glycerol 3-phosphate + H2O ⇌ octadecenoate + 2 H+ + Glycerol-3-phosphate in the cytosol. Lysophospholipase L2 (2-acylglycerophosphotidate, n-C18:1) (EC 3.1.1.5), encoded by QJE31629.1 or QJE32776.1.
- 1-octadec-11-enoyl-sn-glycerol 3-phosphate + H2O ⇌ 2 H+ + Glycerol-3-phosphate + octadecenoate in the cytosol. Lysophospholipase L1 (2-acylglycerophosphotidate, n-C18:1) (periplasm) (EC 3.1.1.5), encoded by QJE31629.1 or QJE32776.1.
- Glycerol-3-phosphate + CDP-1,2-dianteisopentadecanoylglycerol ⇌ Dianteisopentadecanoylphosphatidylglycerophosphate + CMP in the cytosol. anteisopentadecanoyl-CDPdiacylglycerol:sn-glycerol-3-phosphate 3-phosphatidyltransferase (EC 2.7.8.5), encoded by QJE33559.1.
- CDP-1,2-dihexadecanoylglycerol + Glycerol-3-phosphate ⇌ Phosphatidylglycerophosphate dihexadecanoyl + CMP in the cytosol. Phosphatidylglycerol synthase (n-C16:0) (EC 2.7.8.5), encoded by QJE33559.1.
- CDP-1,2-dioctadec-11-enoylglycerol + Glycerol-3-phosphate ⇌ Phosphatidylglycerophosphate dioctadec-11-enoyl + CMP in the cytosol. Phosphatidylglycerol synthase (n-C18:1) (EC 2.7.8.5), encoded by QJE33559.1.
- 2-octadecanoyl-sn-glycerol 3-phosphate + H2O ⇌ ocdca + 2 H+ + Glycerol-3-phosphate in the cytosol. Lysophospholipase L2 (2-acylglycerophosphotidate, n-C18:0) (EC 3.1.1.5), encoded by QJE31629.1 or QJE32776.1.
- 1-octadecanoyl-sn-glycerol 3-phosphate + H2O ⇌ H+ + Glycerol-3-phosphate + ocdca in the cytosol. Lysophospholipase L1 (2-acylglycerophosphotidate, n-C18:0) (periplasm) (EC 3.1.1.5), encoded by QJE31629.1 or QJE32776.1.
- Glycerol-3-phosphate + CDP-1,2-diisohexadecanoylglycerol ⇌ Diisohexadecanoylphosphatidylglycerophosphate + CMP in the cytosol. isohexadecanoyl-CDPdiacylglycerol:sn-glycerol-3-phosphate 3-phosphatidyltransferase (EC 2.7.8.5), encoded by QJE33559.1.
- 2-hexadec-9-enoyl-sn-glycerol 3-phosphate + H2O ⇌ 2 H+ + Glycerol-3-phosphate + hexadecenoate in the cytosol. Lysophospholipase L2 (2-acylglycerophosphotidate, n-C16:1) (EC 3.1.1.5), encoded by QJE31629.1 or QJE32776.1.
- Glycerol-3-phosphate + Dodecanoyl-ACP → ACP + 1-dodecanoyl-sn-glycerol 3-phosphate in the cytosol. glycerol-3-phosphate acyltransferase (C12:0) (EC 2.3.1.15), encoded by QJE33660.1 or QJE31453.1.
- ATP + ACP + hexadecenoate → Hexadecenoyl-ACP + PPi + AMP + 2 H+ in the cytosol. acyl-[acyl-carrier-protein] synthetase  (n-C16:1) (EC 6.2.1.20), encoded by QJE33660.1 or QJE31453.1.
- ATP + ddca + ACP → PPi + AMP + H+ + Dodecanoyl-ACP in the cytosol. laurate-[acyl-carrier-protein] ligase (EC 6.2.1.20), encoded by QJE33660.1 or QJE31453.1.
- ATP + ACP + tetradecenoate → PPi + AMP + 2 H+ + Tetradecenoyl-ACP in the cytosol. acyl-[acyl-carrier-protein] synthetase  (n-C14:1) (EC 6.2.1.20), encoded by QJE33660.1 or QJE31453.1.
- Tetradecenoyl-ACP + 2 H+ + Glycerol-3-phosphate → ACP + 1-tetradec-7-enoyl-sn-glycerol 3-phosphate in the cytosol. glycerol-3-phosphate acyltransferase (C14:1) (EC 2.3.1.15), encoded by QJE33660.1 or QJE31453.1.
- 1-tetradec-7-enoyl-sn-glycerol 3-phosphate + H2O → tetradecenoate + 2 H+ + Glycerol-3-phosphate in the cytosol. Lysophospholipase L1 (2-acylglycerophosphotidate, n-C14:1) (periplasm) (EC 3.1.1.5), encoded by QJE31629.1 or QJE32776.1.
- Glycerol-3-phosphate + Menaquinone 8 → Glycerone-phosphate + Menaquinol 8 in the cytosol. glycerol-3-phosphate dehydrogenase (menaquinone-8) (EC 1.1.99.5), encoded by QJE31674.1.
- H2O + Glycerone-phosphate → Phosphate + Glycerone in the cytosol. Glycerone phosphate phosphohydrolase (alkaline optimum) (EC 3.1.3.1, 3.1.3.2), encoded by QJE32095.1.
- Fumarate + Menaquinol 8 ⇌ Succinate + Menaquinone 8 in the cytosol. fumarate reductase (EC 1.3.99.1), encoded by QJE32913.1.
- Fumarate + 2-Demethylmenaquinol 8 ⇌ Succinate + 2-Demethylmenaquinone 8 in the cytosol. fumarate reductase (EC 1.3.99.1), encoded by QJE32913.1.
- 2-Demethylmenaquinone 8 + NADH + H+ → NAD + 2-Demethylmenaquinol 8 in the cytosol. quinone reductase (EC 1.6.5.2, 1.6.5.3), encoded by QJE33832.1 or QJE32691.1 or QJE33331.1.
- Menaquinone 8 + NADH + H+ → Menaquinol 8 + NAD in the cytosol. NADH dehydrogenase (menaquinone-8 & 0 protons) (EC 1.6.5.3), encoded by QJE33832.1 or QJE32691.1 or QJE33331.1.
- L-Lactate + Menaquinone 8 → Pyruvate + Menaquinol 8 in the cytosol. L-Lactate dehydrogenase (menaquinone) (EC 1.1.2.3), encoded by QJE33374.1 or QJE31513.1.
- UTP + Pyruvate → UDP + Phosphoenolpyruvate + H+ in the cytosol. UTP:pyruvate 2-O-phosphotransferase (EC 2.7.1.40), encoded by QJE32862.1.
- Pyruvate + CTP → Phosphoenolpyruvate + H+ + CDP in the cytosol. CTP:pyruvate 2-O-phosphotransferase (EC 2.7.1.40), encoded by QJE32862.1.
- H2O + FAD + H+ + D-Alanine ⇌ NH3 + Pyruvate + FADH2 in the cytosol. D-Amino acid dehydrogenase (EC 1.4.99.1), encoded by QJE32316.1.
- Pyruvate + 2-Hydroxyethyl-ThPP → TPP + ALCTT in the cytosol. 2-Acetolactate pyruvate-lyase (carboxylating) (EC 2.2.1.6), no gene assigned.
- 2-Oxobutyrate + 2-Hydroxyethyl-ThPP ⇌ TPP + 2-Aceto-2-hydroxybutanoate in the cytosol. (S)-2-Aceto-2-hydroxybutanoate pyruvate-lyase (carboxylating) (EC 2.2.1.6), encoded by QJE32523.1 and QJE32522.1.
- Glycerol-3-phosphate + CDP-1,2-dioctadecanoylglycerol ⇌ Phosphatidylglycerophosphate dioctadecanoyl + CMP in the cytosol. Phosphatidylglycerol synthase (n-C18:0) (EC 2.7.8.5), encoded by QJE33559.1.
- H2O + Phosphatidylglycerophosphate dioctadecanoyl → Phosphate + H+ + Phosphatidylglycerol dioctadecanoyl in the cytosol. phosphatidylglycerol phosphate phosphatase (n-C18:0) (EC 3.1.3.27), no gene assigned.
- 2 Phosphatidylglycerol dioctadecanoyl → Glycerol + Stearoylcardiolipin (B. subtilis) in the cytosol. stearoyl-cardiolipin synthase, no gene assigned.
- 2-hexadecanoyl-sn-glycerol 3-phosphate + H2O ⇌ 2 H+ + Glycerol-3-phosphate + Palmitate in the cytosol. Lysophospholipase L2 (2-acylglycerophosphotidate, n-C16:0) (EC 3.1.1.5), encoded by QJE31629.1 or QJE32776.1.
- Glycerol-3-phosphate + CDP-1,2-ditetradec-7-enoylglycerol ⇌ Phosphatidylglycerophosphate ditetradec-7-enoyl + CMP in the cytosol. Phosphatidylglycerol synthase (n-C14:1) (EC 2.7.8.5), encoded by QJE33559.1.
- 2-tetradecanoyl-sn-glycerol 3-phosphate + H2O ⇌ 2 H+ + Glycerol-3-phosphate + Myristic acid in the cytosol. Lysophospholipase L2 (2-acylglycerophosphotidate, n-C14:0) (EC 3.1.1.5), encoded by QJE31629.1 or QJE32776.1.
- Glycerophosphoserine + H2O ⇌ L-Serine + H+ + Glycerol-3-phosphate in the cytosol. Glycerophosphodiester phosphodiesterase (Glycerophosphoserine) (EC 3.1.4.46), encoded by QJE31571.1 or QJE33157.1 or QJE31190.1.
- CDP-1,2-diisohexadecanoylglycerol + L-Serine → Diisohexadecanoylphosphatidylserine + CMP + 2 H+ in the cytosol. isohexadecanoyl-CDPdiacylglycerol-serine O-phosphatidyltransferase (EC 2.7.8.8), encoded by QJE33025.1.
- CDP-1,2-diisotetradecanoylglycerol + L-Serine → Diisotetradecanoylphosphatidylserine + CMP + 2 H+ in the cytosol. isotetradecanoyl-CDPdiacylglycerol-serine O-phosphatidyltransferase (EC 2.7.8.8), encoded by QJE33025.1.
- L-Serine + Homocysteine ⇌ Cystathionine + H2O in the cytosol. L-Serine hydro-lyase (adding homocysteine) (EC 4.2.1.22), encoded by QJE32474.1.
- H2O + Cystathionine → NH3 + Pyruvate + Homocysteine in the cytosol. Cystathionine L-homocysteine-lyase (deaminating) (EC 4.4.1.8), encoded by QJE31541.1 or QJE33915.1.
- CDP-1,2-ditetradecanoylglycerol + L-Serine → phosphatidylserine ditetradecanoyl + CMP + 2 H+ in the cytosol. Phosphatidylserine syntase (n-C14:0) (EC 2.7.8.8), encoded by QJE33025.1.
- CDP-1,2-dihexadec-9-enoylglycerol + L-Serine → phosphatidylserine dihexadec-9-enoyl + CMP + 2 H+ in the cytosol. Phosphatidylserine syntase (n-C16:1) (EC 2.7.8.8), encoded by QJE33025.1.
- CDP-1,2-dianteisopentadecanoylglycerol + L-Serine → Dianteisopentadecanoylphosphatidylserine + CMP + 2 H+ in the cytosol. anteisopentadecanoyl-CDPdiacylglycerol-serine O-phosphatidyltransferase (EC 2.7.8.8), encoded by QJE33025.1.
- CDP-1,2-dianteisoheptadecanoylglycerol + L-Serine → Dianteisoheptadecanoylphosphatidylserine + CMP + 2 H+ in the cytosol. anteisoheptadecanoyl-CDPdiacylglycerol-serine O-phosphatidyltransferase (EC 2.7.8.8), encoded by QJE33025.1.
- L-Serine + CDP-1,2-dioctadecanoylglycerol → phosphatidylserine dioctadecanoyl + CMP + 2 H+ in the cytosol. Phosphatidylserine syntase (n-C18:0) (EC 2.7.8.8), encoded by QJE33025.1.
- 2 H+ + phosphatidylserine dioctadecanoyl → CO2 + phosphatidylethanolamine dioctadecanoyl in the cytosol. Phosphatidylserine decarboxylase (n-C18:0) (EC 4.1.1.65), no gene assigned.
- L-Serine + CDP-1,2-didodecanoylglycerol → phosphatidylserine didodecanoyl + CMP + 2 H+ in the cytosol. Phosphatidylserine syntase (n-C12:0) (EC 2.7.8.8), encoded by QJE33025.1.
- L-Serine + CDP-1,2-diisopentadecanoylglycerol → Diisopentadecanoylphosphatidylserine + CMP + 2 H+ in the cytosol. isopentadecanoyl-CDPdiacylglycerol-serine O-phosphatidyltransferase (EC 2.7.8.8), encoded by QJE33025.1.
- CDP-1,2-diisoheptadecanoylglycerol + L-Serine → Diisoheptadecanoylphosphatidylserine + CMP + 2 H+ in the cytosol. isoheptadecanoyl-CDPdiacylglycerol-serine O-phosphatidyltransferase (EC 2.7.8.8), encoded by QJE33025.1.
- L-Serine + CDP-1,2-dioctadec-11-enoylglycerol → phosphatidylserine dioctadec-11-enoyl + CMP + 2 H+ in the cytosol. Phosphatidylserine syntase (n-C18:1) (EC 2.7.8.8), encoded by QJE33025.1.
- L-Serine + CDP-1,2-ditetradec-7-enoylglycerol → phosphatidylserine ditetradec-7-enoyl + CMP + 2 H+ in the cytosol. Phosphatidylserine syntase (n-C14:1) (EC 2.7.8.8), encoded by QJE33025.1.
- L-Serine + CDP-1,2-dihexadecanoylglycerol → phosphatidylserine dihexadecanoyl + CMP + 2 H+ in the cytosol. Phosphatidylserine syntase (n-C16:0) (EC 2.7.8.8), encoded by QJE33025.1.
- Glycerol-3-phosphate + CDP-1,2-dianteisoheptadecanoylglycerol ⇌ Dianteisoheptadecanoylphosphatidylglycerophosphate + CMP in the cytosol. anteisoheptadecanoyl-CDPdiacylglycerol:sn-glycerol-3-phosphate 3-phosphatidyltransferase (EC 2.7.8.5), encoded by QJE33559.1.
- Glycerol-3-phosphate + CDP-1,2-ditetradecanoylglycerol ⇌ Phosphatidylglycerophosphate ditetradecanoyl + CMP in the cytosol. Phosphatidylglycerol synthase (n-C14:0) (EC 2.7.8.5), encoded by QJE33559.1.
- Glycerol-3-phosphate + CDP-1,2-diisoheptadecanoylglycerol ⇌ Diisoheptadecanoylphosphatidylglycerophosphate + CMP in the cytosol. isoheptadecanoyl-CDPdiacylglycerol:sn-glycerol-3-phosphate 3-phosphatidyltransferase (EC 2.7.8.5), encoded by QJE33559.1.
- Palmitoyl-ACP + 2 H+ + Glycerol-3-phosphate → ACP + 1-hexadecanoyl-sn-glycerol 3-phosphate in the cytosol. glycerol-3-phosphate acyltransferase (C16:0) (EC 2.3.1.15), encoded by QJE33660.1 or QJE31453.1.
- 1-hexadec-9-enoyl-sn-glycerol 3-phosphate + H2O ⇌ 2 H+ + Glycerol-3-phosphate + hexadecenoate in the cytosol. Lysophospholipase L1 (2-acylglycerophosphotidate, n-C16:1) (periplasm) (EC 3.1.1.5), encoded by QJE31629.1 or QJE32776.1.
- Glycerol-3-phosphate + CDP-1,2-diisotetradecanoylglycerol ⇌ Diisotetradecanoylphosphatidylglycerophosphate + CMP in the cytosol. isotetradecanoyl-CDPdiacylglycerol:sn-glycerol-3-phosphate 3-phosphatidyltransferase (EC 2.7.8.5), encoded by QJE33559.1.
- 1-tetradecanoyl-sn-glycerol 3-phosphate + H2O ⇌ H+ + Glycerol-3-phosphate + Myristic acid in the cytosol. Lysophospholipase L1 (2-acylglycerophosphotidate, n-C14:0) (periplasm) (EC 3.1.1.5), encoded by QJE31629.1 or QJE32776.1.
- Glycerol-3-phosphate + CDP-1,2-didodecanoylglycerol ⇌ Phosphatidylglycerophosphate didodecanoyl + CMP in the cytosol. Phosphatidylglycerol synthase (n-C12:0) (EC 2.7.8.5), encoded by QJE33559.1.
- Glycerol-3-phosphate + CDP-1,2-dihexadec-9-enoylglycerol ⇌ Phosphatidylglycerophosphate dihexadec-9-enoyl + CMP in the cytosol. Phosphatidylglycerol synthase (n-C16:1) (EC 2.7.8.5), encoded by QJE33559.1.
- 2-Acyl-sn-glycero-3-phosphoethanolamine tetradecanoyl + H2O ⇌ Myristic acid + H+ + Glycerophosphoethanolamine in the cytosol. Lysophospholipase L2 (2-acylglycerophosphoethanolamine, n-C14:0) (EC 3.1.1.5), encoded by QJE31629.1 or QJE32776.1.
- 2-Acyl-sn-glycero-3-phosphoethanolamine octadec-11-enoyl + H2O ⇌ H+ + Glycerophosphoethanolamine + octadecenoate in the cytosol. Lysophospholipase L2 (2-acylglycerophosphoethanolamine, n-C18:1) (EC 3.1.1.5), encoded by QJE31629.1 or QJE32776.1.
- 2-Acyl-sn-glycero-3-phosphoethanolamine (n-C18:0) + H2O ⇌ H+ + Glycerophosphoethanolamine + ocdca in the cytosol. Lysophospholipase L2 (2-acylglycerophosphoethanolamine, n-C18:0) (EC 3.1.1.5), encoded by QJE31629.1 or QJE32776.1.
- 1-Acyl-sn-glycero-3-phosphoethanolamine tetradecanoyl + H2O ⇌ H+ + Glycerophosphoethanolamine + Myristic acid in the cytosol. Lysophospholipase L1 (2-acylglycerophosphoethanolamine, n-C14:0) (periplasm) (EC 3.1.1.5), encoded by QJE31629.1 or QJE32776.1.
- 1-Acyl-sn-glycero-3-phosphoethanolamine dodecanoyl + H2O ⇌ H+ + Glycerophosphoethanolamine + ddca in the cytosol. Lysophospholipase L1 (2-acylglycerophosphoethanolamine, n-C12:0) (periplasm) (EC 3.1.1.5), encoded by QJE31629.1 or QJE32776.1.
- 1-Acyl-sn-glycero-3-phosphoethanolamine hexadecanoyl + H2O ⇌ H+ + Palmitate + Glycerophosphoethanolamine in the cytosol. Lysophospholipase L1 (2-acylglycerophosphoethanolamine, n-C16:0) (periplasm) (EC 3.1.1.5), encoded by QJE31629.1 or QJE32776.1.
- 1-Acyl-sn-glycero-3-phosphoglycerol hexadecanoyl + H2O ⇌ H+ + Palmitate + Glycerophosphoglycerol in the cytosol. Lysophospholipase L1 (2-acylglycerophosphoglycerol, n-C16:0) (periplasm) (EC 3.1.1.5), encoded by QJE31629.1 or QJE32776.1.
- 2-Acyl-sn-glycero-3-phosphoglycerol hexadecanoyl + H2O ⇌ H+ + Palmitate + Glycerophosphoglycerol in the cytosol. Lysophospholipase L2 (2-acylglycerophosphoglycerol, n-C16:0) (EC 3.1.1.5), encoded by QJE31629.1 or QJE32776.1.
- Glycerophosphoglycerol + H2O → Glycerol + H+ + Glycerol-3-phosphate in the cytosol. Glycerophosphodiester phosphodiesterase (Glycerophosphoglycerol) (EC 3.1.4.46), encoded by QJE31571.1 or QJE33157.1 or QJE31190.1.
- 1-Acyl-sn-glycero-3-phosphoglycerol hexadec-9-enoyl + H2O ⇌ H+ + Glycerophosphoglycerol + hexadecenoate in the cytosol. Lysophospholipase L1 (2-acylglycerophosphoglycerol, n-C16:1) (periplasm) (EC 3.1.1.5), encoded by QJE31629.1 or QJE32776.1.
- 2-Acyl-sn-glycero-3-phosphoglycerol dodecanoyl + H2O ⇌ H+ + ddca + Glycerophosphoglycerol in the cytosol. Lysophospholipase L2 (2-acylglycerophosphoglycerol, n-C12:0) (EC 3.1.1.5), encoded by QJE31629.1 or QJE32776.1.
- 1-Acyl-sn-glycero-3-phosphoglycerol dodecanoyl + H2O ⇌ H+ + ddca + Glycerophosphoglycerol in the cytosol. Lysophospholipase L1 (2-acylglycerophosphoglycerol, n-C12:0) (periplasm) (EC 3.1.1.5), encoded by QJE31629.1 or QJE32776.1.
- 1-Acyl-sn-glycero-3-phosphoglycerol octadecanoyl + H2O ⇌ H+ + ocdca + Glycerophosphoglycerol in the cytosol. Lysophospholipase L1 (2-acylglycerophosphoglycerol, n-C18:0) (periplasm) (EC 3.1.1.5), encoded by QJE31629.1 or QJE32776.1.
- 2-Acyl-sn-glycero-3-phosphoglycerol octadecanoyl + H2O ⇌ H+ + ocdca + Glycerophosphoglycerol in the cytosol. Lysophospholipase L2 (2-acylglycerophosphoglycerol, n-C18:0) (EC 3.1.1.5), encoded by QJE31629.1 or QJE32776.1.
- 1-Acyl-sn-glycero-3-phosphoglycerol tetradec-7-enoyl + H2O ⇌ H+ + Glycerophosphoglycerol + tetradecenoate in the cytosol. Lysophospholipase L1 (2-acylglycerophosphoglycerol, n-C14:1) (periplasm) (EC 3.1.1.5), encoded by QJE31629.1 or QJE32776.1.
- 2-Acyl-sn-glycero-3-phosphoglycerol tetradecanoyl + H2O ⇌ H+ + Glycerophosphoglycerol + Myristic acid in the cytosol. Lysophospholipase L2 (2-acylglycerophosphoglycerol, n-C14:0) (EC 3.1.1.5), encoded by QJE31629.1 or QJE32776.1.
- 2-Acyl-sn-glycero-3-phosphoglycerol octadec-11-enoyl + H2O ⇌ H+ + Glycerophosphoglycerol + octadecenoate in the cytosol. Lysophospholipase L2 (2-acylglycerophosphoglycerol, n-C18:1) (EC 3.1.1.5), encoded by QJE31629.1 or QJE32776.1.
- 1-Acyl-sn-glycero-3-phosphoglycerol tetradecanoyl + H2O ⇌ H+ + Glycerophosphoglycerol + Myristic acid in the cytosol. Lysophospholipase L1 (2-acylglycerophosphoglycerol, n-C14:0) (periplasm) (EC 3.1.1.5), encoded by QJE31629.1 or QJE32776.1.
- 1-Acyl-sn-glycero-3-phosphoglycerol octadec-11-enoyl + H2O ⇌ H+ + Glycerophosphoglycerol + octadecenoate in the cytosol. Lysophospholipase L1 (2-acylglycerophosphoglycerol, n-C18:1) (periplasm) (EC 3.1.1.5), encoded by QJE31629.1 or QJE32776.1.
- 2-Acyl-sn-glycero-3-phosphoglycerol hexadec-9-enoyl + H2O ⇌ H+ + Glycerophosphoglycerol + hexadecenoate in the cytosol. Lysophospholipase L2 (2-acylglycerophosphoglycerol, n-C16:1) (EC 3.1.1.5), encoded by QJE31629.1 or QJE32776.1.
- ATP + CoA + hexadecenoate → Hexadecenoyl-CoA + PPi + AMP in the cytosol. fatty-acid--CoA ligase (hexadecenoate), peroxisomal, encoded by QJE32904.1 or QJE33384.1 or QJE33442.1 or QJE31722.1 or QJE31289.1.
- 2-Acyl-sn-glycero-3-phosphoethanolamine hexadec-9-enoyl + H2O ⇌ H+ + Glycerophosphoethanolamine + hexadecenoate in the cytosol. Lysophospholipase L2 (2-acylglycerophosphoethanolamine, n-C16:1) (EC 3.1.1.5), encoded by QJE31629.1 or QJE32776.1.
- 1-Acyl-sn-glycero-3-phosphoethanolamine tetradec-7-enoyl + H2O ⇌ H+ + Glycerophosphoethanolamine + tetradecenoate in the cytosol. Lysophospholipase L1 (2-acylglycerophosphoethanolamine, n-C14:1) (periplasm) (EC 3.1.1.5), encoded by QJE31629.1 or QJE32776.1.
- ATP + CoA + octadecenoate → Octadecenoyl-CoA + PPi + AMP in the cytosol. fatty-acid--CoA ligase (octadecenoate), encoded by QJE32904.1 or QJE33384.1 or QJE33442.1 or QJE31722.1 or QJE31289.1.
- 1,2-Dianteisopentadecanoyl-sn-glycerol + UDP-glucose ⇌ UDP + Monoglucosyl-1,2 dianteisopentadecanoylglycerol in the cytosol. anteisopentadecanoyl-UDP-glucosyltransferase (monoglucosyl), encoded by QJE32644.1 or QJE32648.1.
- UDP-glucose + Monoglucosyl-1,2 dianteisopentadecanoylglycerol ⇌ Diglucosyl-1,2 dianteisopentadecanoylglycerol + UDP in the cytosol. anteisopentadecanoyl-UDP-glucosyltransferase (diglucosyl), encoded by QJE32644.1 or QJE32648.1.
- 24 CDPglycerol + Diglucosyl-1,2 dianteisopentadecanoylglycerol ⇌ 24 CMP + 24 H+ + Anteisopentadecanoyllipoteichoic acid (n=24), linked, unsubstituted in the cytosol. anteisopentadecanoyl-lipoteichoic acid synthesis (n=24), linked, unsubstituted (EC 2.7.8.12), encoded by QJE31352.1.
- Anteisopentadecanoyllipoteichoic acid (n=24), linked, unsubstituted + 24 UDP-N-acetylglucosamine ⇌ Anteisopentadecanoyllipoteichoic acid (n=24), linked, N-acetyl-D-glucosamine + 24 UDP in the cytosol. anteisopentadecanoyl-lipoteichoic acid synthesis (n=24), linked, N-acetylglucosamine substituted (EC 2.7.8.-), encoded by QJE31420.1.
- FADH2 + Ubiquinone-8 → FAD + H+ + Ubiquinol-8 in the cytosol. succinate dehyrdogenase, encoded by QJE32913.1.
- 15-methyl-trans-hexa-dec-2-enoyl-ACP + NADH + H+ → 15-methyl-hexa-decanoyl-ACP + NAD in the cytosol. 15-methyl-trans-hexa-dec-2-enoyl-ACP:NAD+ oxidoreductase (A-specific) (EC 1.3.1.0), encoded by QJE31230.1.
- 12-methyl-3-hydroxy-tetra-decanoyl-ACP ⇌ 12-methyl-trans-tetra-dec-2-enoyl-ACP + H2O in the cytosol. 12-methyl-3-hydroxy-tetra-decanoyl-ACP hydro-lyase (EC 4.2.1.0), encoded by QJE32174.1.
- NADH + H+ + 12-methyl-trans-tetra-dec-2-enoyl-ACP → 12-methyl-tetra-decanoyl-ACP + NAD in the cytosol. 12-methyl-trans-tetra-dec-2-enoyl-ACP:NAD+ oxidoreductase (A-specific) (EC 1.3.1.0), encoded by QJE31230.1.
- LACT + H2O ⇌ Galactose + D-Glucose in the cytosol. Lactose galactohydrolase (EC 3.2.1.108, 3.2.1.23), encoded by QJE31599.1.
- Maltopentaose + H2O ⇌ Maltotetraose + D-Glucose in the cytosol. Maltodextrin glucosidase (maltopentaose), encoded by QJE31573.1.
- Maltohexaose + H2O ⇌ D-Glucose + Maltopentaose in the cytosol. Maltodextrin glucosidase (maltohexaose), encoded by QJE31573.1.
- H2O + Maltotetraose ⇌ D-Glucose + Amylotriose in the cytosol. Maltodextrin glucosidase (maltotetraose), encoded by QJE32186.1 or QJE32192.1.
- Maltoheptaose + H2O ⇌ D-Glucose + Maltohexaose in the cytosol. Maltodextrin glucosidase (maltoheptaose), encoded by QJE32186.1 or QJE32192.1.
- Phosphate + Maltohexaose ⇌ Glucose-1-phosphate + Maltopentaose in the cytosol. Maltodextrin phosphorylase (maltohexaose), encoded by QJE32536.1.
- Phosphate + Maltopentaose ⇌ Glucose-1-phosphate + Maltotetraose in the cytosol. Maltodextrin phosphorylase (maltopentaose), encoded by QJE32536.1.
- Phosphate + Glycogen ⇌ Glucose-1-phosphate + glycogen(n-1) in the cytosol. 1,4-alpha-glucan-branching enzyme, encoded by QJE32536.1.
- glycogen(n-1) + ADPglucose ⇌ Glycogen + ADP in the cytosol. glycogen synthase (ADPGlc) (EC 2.4.1.21), encoded by QJE33360.1.
- S-Adenosyl-L-methionine + Tetrahydropteroyltri-L-glutamate → S-Adenosyl-homocysteine + 5-Methyltetrahydropteroyltri-L-glutamate + H+ in the cytosol. Methyltransferase (EC 2.1.1.-), encoded by QJE32342.1.
- 1,2-Diacyl-sn-glycerol ditetradec-7-enoyl + ATP → 1,2-ditetradec-7-enoyl-sn-glycerol 3-phosphate + ADP in the cytosol. diacylglycerol kinase (n-C14:1) (EC 2.7.1.107), encoded by QJE33074.1.
- CTP + 1,2-ditetradec-7-enoyl-sn-glycerol 3-phosphate → CDP-1,2-ditetradec-7-enoylglycerol + PPi + H+ in the cytosol. CDP-diacylglycerol synthetase (n-C14:1) (EC 2.7.7.41), encoded by QJE33597.1.
- 1,2-Dianteisoheptadecanoyl-sn-glycerol + ATP ⇌ 1,2-dianteisoheptadecanoyl-sn-glycerol 3-phosphate + ADP in the cytosol. anteisoheptadecanoyl-Diacylglycerol kinase (EC 2.7.1.107), encoded by QJE33074.1.
- CTP + 1,2-dianteisoheptadecanoyl-sn-glycerol 3-phosphate → PPi + H+ + CDP-1,2-dianteisoheptadecanoylglycerol in the cytosol. anteisoheptadecanoyl-phosphatidate cytidylyltransferase (EC 2.7.7.41), encoded by QJE33597.1.
- FMNH2 + Sulfoacetate + O2 → Glyoxalate + FMN + H2O + H+ + Sulfite in the cytosol. FMNH2-dependent monooxygenase (sulfoacetate), encoded by QJE32345.1.
- H2O + NAD + Glyoxalate ⇌ Oxalate + NADH + 2 H+ in the cytosol. aldehyde dehydrogenase (glyoxylate, NAD), encoded by QJE33496.1.
- NH3 + Glyoxalate → Iminoglycine + H2O in the cytosol. RXN-13329, no gene assigned.
- D-O-Phosphoserine + H2O → D-Serine + Phosphate in the cytosol. D-O-Phosphoserine phosphohydrolase (EC 3.1.3.3), encoded by QJE32208.1.